Model Exported from COBRA Toolbox (emilpaulitz/PCM): Ubiquinone and other terpenoid-quinone biosynthesis
Organism: Arabidopsis thaliana
27 reactions and 11 genes.

1. phytyl-diphosphate:homogentisate phytyltransferase (decarboxylating), EC 2.5.1.115
   Homogentisate + [PR010401] Phytyl_diphosphate + 5.83112 prot_Q8VWJ1 -> Diphosphate, Pyrophosphate + 2-Methyl-6-phytylquinol + CO2, carbon dioxide  (chloroplast)
   Genes: HPT1 [At2g18950]
   Note: Imported from aragem model, gpr from Uniprot

2. S-adenosyl-L-methionine:2-methyl-6-phytyl-1,4-benzoquinol C3-methyltransferase, EC 2.1.1.295
   2-Methyl-6-phytylquinol + S-Adenosylmethionine + 0.150496 prot_Q9LY74 -> H+, proton + 2,3-Dimethyl-5-phytylquinol + Adenosylhomocysteine  (chloroplast)
   Genes: APG1 [At3g63410]

3. chorismate hydroxymutase, EC 5.4.4.2
   2 H+, proton + Chorismate + 2.85024 prot_Q9M9V6 -> Isochorismate  (chloroplast)
   Genes: ICS2 [At1g18870]

4. chorismate hydroxymutase (reversible), EC 5.4.4.2
   Isochorismate + 9.62747 prot_Q9M9V6 -> 2 H+, proton + Chorismate  (chloroplast)
   Genes: ICS2 [At1g18870]

5. chorismate hydroxymutase, EC 5.4.4.2
   2 H+, proton + Chorismate + 2.85887 prot_Q9S7H8 -> Isochorismate  (chloroplast)
   Genes: EDS16 [At1g74710]

6. chorismate hydroxymutase (reversible), EC 5.4.4.2
   Isochorismate + 9.65664 prot_Q9S7H8 -> 2 H+, proton + Chorismate  (chloroplast)
   Genes: EDS16 [At1g74710]

7. NADH:phylloquinone oxidoreductase, EC 1.6.5.2
   Nicotinamide adenine dinucleotide - reduced + H+, proton + Phylloquinone + 0.306794 prot_standard -> Phylloquinol + Nicotinamide adenine dinucleotide  (chloroplast)
   Note: Evidence and GPR from Uniprot or BRENDA

8. S-adenosyl-L-methionine:2-phytyl-1,4-naphthoquinol C-methyltransferase (reversible), EC 2.1.1.329
   H+, proton + Phylloquinol + Adenosylhomocysteine + 18.3403 prot_Q3ED65 -> Demethylphylloquinol + S-Adenosylmethionine  (chloroplast)
   Genes: MENG [At1g23360]

9. S-adenosyl-L-methionine:2-phytyl-1,4-naphthoquinol C-methyltransferase, EC 2.1.1.329
   Demethylphylloquinol + S-Adenosylmethionine + 18.3403 prot_Q3ED65 -> H+, proton + Phylloquinol + Adenosylhomocysteine  (chloroplast)
   Genes: MENG [At1g23360]

10. O-succinylbenzoate:CoA ligase (AMP-forming), EC 6.2.1.26
   Adenosine 5-triphosphate + 3 H+, proton + 2-Succinylbenzoate + Coenzyme A + 6.56457 prot_Q8VYJ1 -> Adenosine 5-monophosphate + Diphosphate, Pyrophosphate + 2-Succinylbenzoyl-CoA  (chloroplast)
   Genes: AAE14 [At1g30520]
   Note: Imported from aragem model, gpr from Uniprot

11. 4-(2-carboxyphenyl)-4-oxobutanoyl-CoA dehydratase (cyclizing), EC 4.1.3.36
   2-Succinylbenzoyl-CoA + 0.306794 prot_standard -> H2O, water + 1,4-Dihydroxy-2-naphthoyl-CoA  (chloroplast)
   Note: Evidence and GPR from Uniprot or BRENDA

12. S-adenosyl-L-methionine:2-methyl-6-phytyl-1,4-benzoquinol C3-methyltransferase (reversible), EC 2.1.1.295
   H+, proton + 2,3-Dimethyl-5-phytylquinol + Adenosylhomocysteine + 0.194986 prot_Q9LY74 -> 2-Methyl-6-phytylquinol + S-Adenosylmethionine  (chloroplast)
   Genes: APG1 [At3g63410]

13. delta-tocopherol lyase (decyclizing), EC 5.5.1.24
   2-Methyl-6-phytylquinol + 0.625611 prot_Q94FY7 -> delta-Tocopherol  (chloroplast)
   Genes: VTE1 [At4g32770]

14. delta-tocopherol lyase (decyclizing) (reversible), EC 5.5.1.24
   delta-Tocopherol + 0.754851 prot_Q94FY7 -> 2-Methyl-6-phytylquinol  (chloroplast)
   Genes: VTE1 [At4g32770]

15. S-adenosyl-L-methionine:delta-tocopherol 5-O-methyltransferase, EC 2.1.1.95
   delta-Tocopherol + S-Adenosylmethionine + 352546 prot_Q9ZSK1 -> H+, proton + beta-Tocopherol + Adenosylhomocysteine  (chloroplast)
   Genes: G-TMT [At1g64970]
   Note: Imported from aragem model, gpr from Uniprot

16. 2-succinyl-5-enolpyruvyl-6-hydroxy-3-cyclohexene-1-carboxylate synthase, EC 2.2.1.9
   alpha-Ketoglutarate, 2-Oxoglutarate + 2 H+, proton + Isochorismate + 1056.57 prot_Q15KI9 -> 2-Succinyl-5-enolpyruvyl-6-hydroxy-3-cyclohexene-1-carboxylate + CO2, carbon dioxide  (chloroplast)
   Genes: At1g68890/At1g68900
   Note: Imported from aragem model, gpr from Uniprot

17. 2-succinyl-6-hydroxy-2,4-cyclohexadiene-1-carboxylate synthase, EC 4.2.99.20
   2-Succinyl-5-enolpyruvyl-6-hydroxy-3-cyclohexene-1-carboxylate + 0.316337 prot_Q15KI9 -> Pyruvate + H+, proton + (1R,6R)-6-Hydroxy-2-succinylcyclohexa-2,4-diene-1-carboxylate  (chloroplast)
   Genes: At1g68890/At1g68900
   Note: Imported from aragem model, gpr from Uniprot

18. S-adenosyl-L-methionine:6-geranylgeranyl-2-methylbenzene-1,4-diol C3-methyltransferase (reversible), EC 2.1.1.295
   H+, proton + 6-Geranylgeranyl-2,3-dimethylbenzene-1,4-diol + Adenosylhomocysteine + 0.136487 prot_Q9LY74 -> 6-Geranylgeranyl-2-methylbenzene-1,4-diol + S-Adenosylmethionine  (chloroplast)
   Genes: APG1 [At3g63410]

19. S-adenosyl-L-methionine:6-geranylgeranyl-2-methylbenzene-1,4-diol C3-methyltransferase, EC 2.1.1.295
   6-Geranylgeranyl-2-methylbenzene-1,4-diol + S-Adenosylmethionine + 0.150496 prot_Q9LY74 -> H+, proton + 6-Geranylgeranyl-2,3-dimethylbenzene-1,4-diol + Adenosylhomocysteine  (chloroplast)
   Genes: APG1 [At3g63410]

20. NADPH:demethylphylloquinone oxidoreductase, EC 1.6.5.12
   Nicotinamide adenine dinucleotide phosphate - reduced + H+, proton + 2-Phytyl-1,4-naphthoquinone + 2.78086 prot_Q8GXR9 -> Nicotinamide adenine dinucleotide phosphate + Demethylphylloquinol  (chloroplast)
   Genes: NDC1 [At5g08740]

21. NADPH:demethylphylloquinone oxidoreductase (reversible), EC 1.6.5.12
   Nicotinamide adenine dinucleotide phosphate + Demethylphylloquinol + 4.74846 prot_Q8GXR9 -> Nicotinamide adenine dinucleotide phosphate - reduced + H+, proton + 2-Phytyl-1,4-naphthoquinone  (chloroplast)
   Genes: NDC1 [At5g08740]

22. S-adenosyl-L-methionine:gamma-tocopherol 5-O-methyltransferase, EC 2.1.1.95
   gamma-Tocopherol + S-Adenosylmethionine + 35254.6 prot_Q9ZSK1 -> H+, proton + alpha-Tocopherol + Adenosylhomocysteine  (chloroplast)
   Genes: G-TMT [At1g64970]
   Note: Imported from aragem model, gpr from Uniprot

23. (1R,6R)-6-hydroxy-2-succinylcyclohexa-2,4-diene-1-carboxylate hydrolyase (2-succinylbenzoate-forming), EC 4.2.1.113
   (1R,6R)-6-Hydroxy-2-succinylcyclohexa-2,4-diene-1-carboxylate + 0.433019 prot_Q15KI9 -> H2O, water + 2-Succinylbenzoate  (chloroplast)
   Genes: At1g68890/At1g68900
   Note: Imported from aragem model, gpr from Uniprot

24. gamma-tocopherol lyase (decyclizing), EC 5.5.1.24
   2,3-Dimethyl-5-phytylquinol + 0.506237 prot_Q94FY7 -> gamma-Tocopherol  (chloroplast)
   Genes: VTE1 [At4g32770]

25. gamma-tocopherol lyase (decyclizing) (reversible), EC 5.5.1.24
   gamma-Tocopherol + 0.677927 prot_Q94FY7 -> 2,3-Dimethyl-5-phytylquinol  (chloroplast)
   Genes: VTE1 [At4g32770]

26. geranylgeranyl-diphosphate:homogentisate geranylgeranyltransferase, EC 2.5.1.116
   Geranylgeranyl_diphosphate + Homogentisate + 0.306794 prot_standard -> Diphosphate, Pyrophosphate + 6-Geranylgeranyl-2-methylbenzene-1,4-diol + CO2, carbon dioxide  (chloroplast)
   Note: Imported from aragem model, gpr from Uniprot

27. phytyl-diphosphate:2-carboxy-1,4-naphthoquinone phytyltransferase, EC 2.5.1.130
   [PR010401] Phytyl_diphosphate + 2-Carboxy-1,4-naphthoquinone + 0.865382 prot_Q0WUA3 -> Diphosphate, Pyrophosphate + 2-Phytyl-1,4-naphthoquinone + CO2, carbon dioxide  (chloroplast)
   Genes: ABC4 [At1g60600]
   Note: Evidence and GPR from Uniprot or BRENDA

Genes: ICS2, EDS16, AAE14, At1g68890/At1g68900, MENG, G-TMT, HPT1, APG1, VTE1, NDC1, ABC4